inosine-5'-phosphatebiosynthesisII, inosine-5'-phosphatebiosynthesisI in an organism or community that the file does not name
Subsystem of PlantCoreMetabolism v1.3.0 (cropsinsilico/tissue-specific-FBA-models), a genome-scale metabolic model of an organism or community that the file does not name. It holds 4 reactions.

- 0.88 PHOSPHORIBOSYL-CARBOXY-AMINOIMIDAZOLE + L-ASPARTATE + 0.1 aATP + 0.9 ATP + 0.12 aPHOSPHORIBOSYL-CARBOXY-AMINOIMIDAZOLE → 1.02 H+ + P-RIBOSYL-4-SUCCCARB-AMINOIMIDAZOLE + Pi + 0.8 ADP + 0.2 aADP in the plastid. SAICARSYN-RXN:Phosphoribosylaminoimidazole-succinocarboxamide synthetase (EC 6.3.2.6), no gene assigned.
- P-RIBOSYL-4-SUCCCARB-AMINOIMIDAZOLE → Fumarate + AICAR in the plastid. AICARSYN-RXN:Adenylosuccinate lyase (EC 4.3.2.2), no gene assigned.
- AICAR + 10-FORMYL-THF → PHOSPHORIBOSYL-FORMAMIDO-CARBOXAMIDE + Tetrahydrofolate in the plastid. AICARTRANSFORM-RXN:Phosphoribosylaminoimidazolecarboxamide formyltransferase (EC 2.1.2.3), no gene assigned.
- PHOSPHORIBOSYL-FORMAMIDO-CARBOXAMIDE → H2O + IMP in the plastid. IMPCYCLOHYDROLASE-RXN:NIL (EC 3.5.4.10), no gene assigned.